Phosphatidylcholine/Phosphatidylethanolamine Biosynthesis PC(16:0/18:3(9Z,12Z,15Z)) | PE(16:0/18:3(9Z,12Z,15Z)) (SMP0100163, PW101190)

Organism: Caenorhabditis elegans
Category: Metabolite Pathway / Metabolic

Summary:
Phosphatidylcholines (PC) are a class of phospholipids that incorporate a phosphocholine headgroup into a diacylglycerol backbone. They are the most abundant phospholipid in eukaryotic cell membranes and has both structural and signalling roles. In eukaryotes, there exist two phosphatidylcholine biosynthesis pathways: the Kennedy pathway and the methylation pathway. The Kennedy pathway begins with the direct phosphorylation of free choline into phosphocholine followed by conversion into CDP-choline and subsequently phosphatidylcholine. It is the major synthesis route in animals. In the visualization, all enzymes that are dark green in colour are membrane-localized. The first reaction of the Kennedy pathway involves the cytosol-localized enzyme choline/ethanolamine kinase catalyzing the conversion of choline into phosphocholine. Second, choline-phosphate cytidylyltransferase, localized to the endoplasmic reticulum membrane, catalyzes the conversion of phosphocholine to CDP-choline. Last, choline/ethanolaminephosphotransferase catalyzes phosphatidylcholine biosynthesis from CDP-choline. It requires either magnesium or manganese ions as cofactors. A parallel Kennedy pathway forms phosphatidylethanolamine from ethanolamine. Phosphatidylethanolamines (PE) are a class of phospholipids that incorporate a phosphoric acid headgroup into a diacylglycerol backbone. They are the second most abundant phospholipid in eukaryotic cell membranes, and contrary to phosphatidylcholine, they are concentrated with phosphatidylserine in the cell membrane's inner leaflet. Phosphatidylethanolamine is also synthesized from phosphatidylserine at the mitochondrial inner membrane by phosphatidylserine decarboxylase. Phosphatidylserine, itself, is synthesized using a base-exchange reaction with phosphatidylcholine. This reaction is catalyzed by phosphatidylserine synthase which is located in the endoplasmic reticulum membrane.

Proteins:
PhosphatidylSerine SYnthase (pssy-1, Q09643); Phosphocholine CYtidylylTransferase (pcyt-2.1, X5LPX5); Putative choline-phosphate cytidylyltransferase (pcyt-1, P49583); Phosphatidylserine decarboxylase proenzyme, mitochondrial (psd-1, Q10949); Choline/EthanolaminePhosphoTransferase (cept-1, G5EC09); Putative choline kinase B3 (ckb-3, P46560)

Metabolites:
Adenosine diphosphate; Adenosine triphosphate; CDP-Choline; CDP-Ethanolamine; Carbon dioxide; Choline; Cytidine monophosphate; Cytidine triphosphate; DG(16:0/18:3(9Z,12Z,15Z)/0:0); Ethanolamine; Hydrogen Ion; L-Serine; O-Phosphoethanolamine; PC(16:0/18:3(9Z,12Z,15Z)); PE(16:0/18:3(9Z,12Z,15Z)); PS(16:0/18:3(9Z,12Z,15Z)); Phosphorylcholine; Pyrophosphate

Steps:
1. Ethanolamine + Adenosine triphosphate => Adenosine diphosphate + Hydrogen Ion + O-Phosphoethanolamine; enzyme: Putative choline kinase B3 (ckb-3); EC 2.7.1.82
2. Cytidine triphosphate + O-Phosphoethanolamine => CDP-Ethanolamine + Pyrophosphate; enzyme: Phosphocholine CYtidylylTransferase (pcyt-2.1); EC 2.7.7.14
3. DG(16:0/18:3(9Z,12Z,15Z)/0:0) + CDP-Ethanolamine => Cytidine monophosphate + PE(16:0/18:3(9Z,12Z,15Z)); enzyme: Choline/EthanolaminePhosphoTransferase (cept-1)
4. Transport: PE(16:0/18:3(9Z,12Z,15Z)) [Endoplasmic Reticulum Membrane] => PE(16:0/18:3(9Z,12Z,15Z)) [Mitochondrial Inner Membrane]
5. Transport: PS(16:0/18:3(9Z,12Z,15Z)) [Endoplasmic Reticulum Membrane] => PS(16:0/18:3(9Z,12Z,15Z)) [Mitochondrial Inner Membrane]
6. PS(16:0/18:3(9Z,12Z,15Z)) => Carbon dioxide + PE(16:0/18:3(9Z,12Z,15Z)); enzyme: Phosphatidylserine decarboxylase proenzyme, mitochondrial (psd-1)
7. Choline + Adenosine triphosphate => Adenosine diphosphate + Phosphorylcholine; enzyme: Putative choline kinase B3 (ckb-3)
8. Cytidine triphosphate + Phosphorylcholine => CDP-Choline + Pyrophosphate; enzyme: Putative choline-phosphate cytidylyltransferase (pcyt-1); EC 2.7.7.15
9. DG(16:0/18:3(9Z,12Z,15Z)/0:0) + CDP-Choline => Cytidine monophosphate + Hydrogen Ion + PC(16:0/18:3(9Z,12Z,15Z)); enzyme: Choline/EthanolaminePhosphoTransferase (cept-1)
10. PC(16:0/18:3(9Z,12Z,15Z)) + L-Serine => PS(16:0/18:3(9Z,12Z,15Z)) + Choline; enzyme: PhosphatidylSerine SYnthase (pssy-1); EC 2.7.8.-

References:
PMID 28978773, PMID 26121959, PMID 9851916, PMID 12758145